Ubiquinone and other terpenoid-quinone biosynthesis in Leptospira interrogans serogroup Icterohaemorrhagiae serovar Lai (strain 56601)
Subsystem of Path2Models BMID000000141832, a genome-scale metabolic model of Leptospira interrogans serogroup Icterohaemorrhagiae serovar Lai (strain 56601). It holds 12 reactions and 13 genes.
The model assigns no subsystems; reactions are grouped by the KEGG pathway of their KEGG reaction, so a group may be only a fragment of its pathway. Arrows are two-way because the pipeline did not curate directions.

1. 4-hydroxy-3-polyprenylbenzoate carboxy-lyase (MNXR59754_i), EC 4.1.1.-
   H(+) + 4-Hydroxy-3-polyprenylbenzoate ⇌ CO(2) + 2-Polyprenylphenol  (intracellular)
   Genes: LA_2335

2. 3-octaprenyl-4-hydroxybenzoate carboxy-lyase (MNXR3978_i), EC 4.1.1.-
   H(+) + 4-hydroxy-3-octaprenylbenzoate ⇌ CO(2) + 2-octaprenylphenol  (intracellular)
   Genes: LA_2335 or MetaCyc_GJBB_1895_MONOMER or MetaCyc_GJBB_1901_MONOMER

3. R04987 (MNXR15867_i), EC 1.14.13.-
   3-(all-trans-octaprenyl)benzene-1,2-diol + H2O + NADP(+) ⇌ H(+) + 2-octaprenylphenol + dioxygen + NADPH  (intracellular)
   Genes: MetaCyc_GJBB_2102_MONOMER

4. 4-Hydroxybenzoyl-CoA hydrolase (MNXR232_i), EC 3.1.2.23
   H2O + 4-hydroxybenzoyl-CoA(4-) ⇌ H(+) + CoA + 4-hydroxybenzoate  (intracellular)
   Genes: LA_3529

5. Polyisopentenylpyrolinate:4-hydroxybenzoate nonaprenyltransferase (MNXR59756_i), EC 2.5.1.-, 2.5.1.39
   H(+) + diphosphate(3-) + 4-Hydroxy-3-polyprenylbenzoate ⇌ 4-hydroxybenzoate + all-trans-Polyprenyl diphosphate  (intracellular)
   Genes: LA_2332

6. all-trans-octaprenyl-diphosphate:4-hydroxybenzoate 3-octaprenyltransferase (MNXR55621_i), EC 2.5.1.-, 2.5.1.39
   4-hydroxybenzoate + all-trans-Octaprenyl diphosphate ⇌ diphosphate(3-) + 4-hydroxy-3-octaprenylbenzoate  (intracellular)
   Genes: LA_2332 or MetaCyc_GJBB_1900_MONOMER

7. R06859 (MNXR60302_i), EC 2.1.1.163
   H(+) + Phylloquinone + S-adenosyl-L-homocysteine ⇌ S-adenosyl-L-methionine + demethylphylloquinone  (intracellular)
   Genes: LB_215

8. S-adenosyl-L-methione:demethylmenaquinone methyltransferase (MNXR59755_i), EC 2.1.1.163
   H(+) + S-adenosyl-L-homocysteine + Menaquinone ⇌ S-adenosyl-L-methionine + 2-Demethylmenaquinone  (intracellular)
   Genes: LB_215

9. R08774 (MNXR60917_i), EC 2.1.1.201
   S-adenosyl-L-homocysteine + 2-Polyprenyl-3-methyl-6-methoxy-1,4-benzoquinone ⇌ S-adenosyl-L-methionine + 2-Polyprenyl-6-methoxy-1,4-benzoquinone  (intracellular)
   Genes: LB_215

10. methyltransferase (MNXR56039_i), EC 2.1.1.163, 2.1.1.201
   H(+) + S-adenosyl-L-homocysteine + 2-Octaprenyl-3-methyl-6-methoxy-1,4-benzoquinone ⇌ S-adenosyl-L-methionine + 6-methoxy-2-octaprenyl-1,4-benzoquinone  (intracellular)
   Genes: LB_215

11. S-adenosyl-L-methionine:3-(all-trans-octaprenyl)benzene-1,2-diol 2-O-methyltransferase (MNXR3953_i), EC 2.1.1.222, 2.1.1.64
   H(+) + 2-methoxy-6-(all-trans-octaprenyl)phenol + S-adenosyl-L-homocysteine ⇌ S-adenosyl-L-methionine + 3-(all-trans-octaprenyl)benzene-1,2-diol  (intracellular)
   Genes: MetaCyc_GJBB_690_MONOMER or MetaCyc_GJBB_1080_MONOMER or MetaCyc_GJBB_2741_MONOMER

12. L-tyrosine:2-oxoglutarate aminotransferase (MNXR32524_i), EC 2.6.1.1, 2.6.1.5, 2.6.1.57, 2.6.1.9
   2-oxoglutarate + L-tyrosine zwitterion ⇌ 3-(4-hydroxyphenyl)pyruvate + L-glutamate  (intracellular)
   Genes: LA_2130 or LA_1182

Genes: LA_2335, MetaCyc_GJBB_1895_MONOMER, MetaCyc_GJBB_1901_MONOMER, LA_3529, LA_2332, MetaCyc_GJBB_1900_MONOMER, LB_215, LA_2130, LA_1182, MetaCyc_GJBB_2102_MONOMER, MetaCyc_GJBB_690_MONOMER, MetaCyc_GJBB_1080_MONOMER, MetaCyc_GJBB_2741_MONOMER